Reactions with no subsystem in Methylocystis bryophila
Subsystem of mbry_add_from_modelseed_222 (xinlia/BuildGEM), a genome-scale metabolic model of Methylocystis bryophila. It holds 15 reactions.

1. acyl-[acyl-carrier-protein]:NAD+ oxidoreductase (rxn05994_c0), EC 1.3.1.9
   Acyl-[acyl-carrier protein] + NAD ⇌ trans-2,3-Dehydroacyl-[acyl-carrier protein] + NADH + H+  (cytosol)

2. Acyl-[acyl-carrier protein]:NADP+ oxidoreductase (A-specific) (rxn05995_c0), EC 1.3.1.10, 1.3.1.104, 1.3.1.39
   NADP + Acyl-[acyl-carrier protein] ⇌ NADPH + H+ + trans-2,3-Dehydroacyl-[acyl-carrier protein]  (cytosol)

3. Acyl-[acyl-carrier-protein]:malonyl-[acyl-carrier-protein] C-acyltransferase (decarboxylating) (rxn06238_c0), EC 2.3.1.41
   Malonyl-acyl-carrierprotein- + Acyl-[acyl-carrier protein] → CO2 + ACP + 3-Oxoacyl-[acyl-carrier protein]  (cytosol)

4. GramNegativeBiomass auto biomass (bio1_biomass)
   0.00280616 2-Demethylmenaquinone 8 + 0.00280616 K+ + 0.00280616 Menaquinone 8 + 0.0250106 Peptidoglycan polymer (n subunits) + 0.00280616 Mg + RNA transcription + 0.0311453 Stearoylcardiolipin (B. subtilis) + 0.00280616 Zn2+ + DNA replication + Protein biosynthesis + 0.0311453 phosphatidylethanolamine dioctadecanoyl + 0.0311453 Phosphatidylglycerol dioctadecanoyl + 0.00280616 Cu2+ + 0.00280616 Spermidine + 0.0250106 core oligosaccharide lipid A + 0.00280616 Ca2+ + 0.00280616 Ubiquinone-8 + 0.00280616 Mn2+ + 0.285438 L-Lysine + 0.00280616 FMN + 0.179456 L-Serine + 40.1102 ATP + 0.00280616 BIOT + 0.427934 L-Alanine + 0.00280616 GSH + 0.00280616 fe3 + 0.00280616 5-Methyltetrahydrofolate + 0.0472019 L-Tryptophan + 0.00280616 Sulfate + 0.211073 L-Threonine + 0.0250106 Bactoprenyl diphosphate + 0.0908319 UTP + 0.00280616 Fe2+ + 0.00280616 Riboflavin + 0.00280616 S-Adenosyl-L-methionine + 0.184355 L-Proline + 0.135407 GTP + 0.375389 L-Leucine + 0.00280616 10-Formyltetrahydrofolate + 0.00280616 CoA + 0.0761465 L-Cysteine + 0.00280616 ACP + 0.0202474 dCTP + 0.352233 L-Valine + 0.00280616 Putrescine + 0.00280616 UDP-N-acetylglucosamine + 0.200831 L-Asparagine + 0.00280616 Calomide + 0.219088 L-Glutamine + 0.154519 L-Phenylalanine + 0.219088 L-Glutamate + 0.246697 L-Arginine + 0.120677 L-Tyrosine + 35.5403 H2O + 0.00280616 NADP + 0.0202474 dGTP + 0.50987 Glycine + 0.00280616 Heme + 0.00280616 Pyridoxal phosphate + 0.127801 L-Methionine + 0.00280616 Tetrahydrofolate + 0.0117896 TTP + 0.200831 L-Aspartate + 0.00280616 NAD + 0.0792636 L-Histidine + 0.00280616 Siroheme + 0.241799 L-Isoleucine + 0.00280616 TPP + 0.00280616 Cl- + 0.0117896 dATP + 0.0841036 CTP + 0.00280616 FAD + 0.00280616 Co2+ → Biomass + 0.0250106 Peptidoglycan polymer (n-1 subunits) + 40 H+ + 40 ADP + 39.9972 Phosphate + 0.00280616 apo-ACP + 0.00280616 Dimethylbenzimidazole + 0.484592 PPi + 0.00280616 Cobinamide  (cytosol)

5. Long-chain carboxylate:CoA ligase (AMP-forming) (rxn05830_c0), EC 6.2.1.3
   Long-chain carboxylate + ATP + CoA → Acyl-CoA + PPi + AMP  (cytosol)

6. 2-Methyl-3-oxopropanoate:NAD+ oxidoreductase (CoA-propanoylating) (rxn00671_c0), EC 1.2.1.27
   NAD + CoA + 3-Oxo-2-methylpropanoate → NADH + CO2 + Propionyl-CoA  (cytosol)

7. ATP:D-fructose 6-phosphotransferase (rxn00547_c0), EC 2.7.1.1, 2.7.1.4
   ATP + D-Fructose → ADP + H+ + D-fructose-6-phosphate  (cytosol)

8. D-glucose-6-phosphate aldose-ketose-isomerase (rxn00558_c0), EC 5.3.1.9
   D-glucose-6-phosphate ⇌ D-fructose-6-phosphate  (cytosol)

9. ATP:N-acetyl-D-glucosamine 1-phosphotransferase (rxn13990_c0), EC 2.7.1.162
   ATP + N-Acetyl-D-glucosamine → ADP + H+ + N-Acetyl-D-glucosamine1-phosphate  (cytosol)

10. UDP-N-acetyl-D-mannosamine:N-acetyl-beta-D-glucosaminyldiphosphoundecaprenol beta-1,4-N-acetylmannosaminyltransferase (rxn39612_c0)
   UDP-N-acetyl-D-mannosamine + Undecaprenyl diphospho N-acetyl-glucosamine → (GlcNAc)1(ManNAc)1(PP-Und)1 + UDP  (cytosol)

11. nan (rxn40381_c0)
   Acetylhistone + H2O + NAD → Histone-L-lysine + 2''-O-acetyl-ADP-ribose + Nicotinamide  (cytosol)

12. L-phenylalanine,tetrahydrobiopterin:oxygen oxidoreductase(4-hydroxylating) (rxn04989_c0), EC 1.14.16.1
   O2 + L-Phenylalanine + Tetrahydrobiopterin → L-Tyrosine + 4a-Hydroxytetrahydrobiopterin  (cytosol)

13. 4a-hydroxytetrahydrobiopterin hydro-lyase (rxn03236_c0), EC 4.2.1.96
   4a-Hydroxytetrahydrobiopterin → H2O + Dihydrobiopterin  (cytosol)

14. nan (rxn40382_c0)
   H2O + NAD + Acetylhistone → Protein lysine + Nicotinamide + 2''-O-acetyl-ADP-ribose  (cytosol)

15. enterobactin Fe(III) binding (spontaneous) (rxn08502_e0)
   Enterobactin + fe3 → Fe-enterochlin  (extracellular space)